One subsystem of Lactobacillus acetotolerans strain UBA4875 (Tjmoutinho/Lactobacillus), a genome-scale metabolic model of Lactobacillus acetotolerans: 18 reactions and 4 genes.
The model file names no subsystems; reactions are grouped by the subsystem or pathway that their identifiers have in BiGG, VMH, KEGG or MetaCyc, so a group may be only a fragment of its pathway.

- NADH + 2 H+ + (2E)-Dodecenoyl-[acp] => NAD + Dodecanoyl-ACP in the cytosol. Dodecanoyl-[acyl-carrier protein]:malonyl-CoA C-acyltransferase(decarboxylating, oxoacyl- and enoyl-reducing) (EC 1.3.1.9, 2.3.1.86), encoded by 1600_._17_._peg_._1069.
- Dodecanoyl-ACP + Malonyl-acyl-carrierprotein- => CO2 + 3-oxotetradecanoyl-acp + ACP in the cytosol. dodecanoyl-[acyl-carrier-protein]:malonyl-[acyl-carrier-protein] C-acyltransferase (decarboxylating) (EC 2.3.1.179, 2.3.1.180, 2.3.1.41), encoded by 1600_._17_._peg_._1059 and 1600_._17_._peg_._1063.
- CoA + H+ + hexadecanoyl-acp <=> Palmitoyl-CoA + ACP in the cytosol. [Acyl-carrier-protein] acetyltransferase, encoded by 1600_._17_._peg_._1061.
- H+ + Malonyl-CoA + ACP <=> CoA + Malonyl-acyl-carrierprotein- in the cytosol. Malonyl-CoA:[acyl-carrier-protein] S-malonyltransferase (EC 2.3.1.39, 2.3.1.85, 2.3.1.86), encoded by 1600_._17_._peg_._1061.
- Butyryl-ACP + Malonyl-acyl-carrierprotein- => CO2 + 3-Oxohexanoyl-[acp] + ACP in the cytosol. butyryl-[acyl-carrier protein]:malonyl-[acyl-carrier-protein] C-acyltransferase (decarboxylating) (EC 2.3.1.179, 2.3.1.180, 2.3.1.41), encoded by 1600_._17_._peg_._1059 and 1600_._17_._peg_._1063.
- Acetyl-CoA + ACP <=> CoA + Acetyl-ACP in the cytosol. acetyl-CoA:[acyl-carrier-protein] S-acetyltransferase (EC 2.3.1.179, 2.3.1.180, 2.3.1.38), encoded by 1600_._17_._peg_._1059 and 1600_._17_._peg_._1063.
- Malonyl-acyl-carrierprotein- + Acetyl-ACP => CO2 + Acetoacetyl-ACP + ACP in the cytosol. Acyl-[acyl-carrier-protein]:malonyl-[acyl-carrier-protein] C-acyltransferase (decarboxylating) (EC 2.3.1.179, 2.3.1.180, 2.3.1.41), encoded by 1600_._17_._peg_._1059 and 1600_._17_._peg_._1063.
- H+ + Hexanoyl-ACP + Malonyl-acyl-carrierprotein- => CO2 + 3-oxooctanoyl-acp + ACP in the cytosol. hexanoyl-[acyl-carrier protein]:malonyl-[acyl-carrier-protein] C-acyltransferase (decarboxylating) (EC 2.3.1.179, 2.3.1.180, 2.3.1.41), encoded by 1600_._17_._peg_._1059 and 1600_._17_._peg_._1063.
- Decanoyl-ACP + Malonyl-acyl-carrierprotein- => CO2 + 3-oxododecanoyl-acp + ACP in the cytosol. Decanoyl-[acyl-carrier protein]:malonyl-[acyl-carrier-protein] C-acyltransferase (decarboxylating) (EC 2.3.1.179, 2.3.1.180, 2.3.1.41), encoded by 1600_._17_._peg_._1059 and 1600_._17_._peg_._1063.
- Myristoyl-ACP + Malonyl-acyl-carrierprotein- => CO2 + 3-oxohexadecanoyl-acp + ACP in the cytosol. Tetradecanoyl-[acyl-carrier protein]:malonyl-[acyl-carrier-protein] C-acyltransferase (decarboxylating) (EC 2.3.1.179, 2.3.1.180, 2.3.1.41), encoded by 1600_._17_._peg_._1059 and 1600_._17_._peg_._1063.
- Octanoyl-ACP + Malonyl-acyl-carrierprotein- => CO2 + 3-oxodecanoyl-acp + ACP in the cytosol. Octanoyl-[acyl-carrier protein]:malonyl-[acyl-carrier-protein] C-acyltransferase (decarboxylating) (EC 2.3.1.179, 2.3.1.180, 2.3.1.41), encoded by 1600_._17_._peg_._1059 and 1600_._17_._peg_._1063.
- NADH + 2 H+ + (2E)-Decenoyl-[acp] => NAD + Decanoyl-ACP in the cytosol. Decanoyl-[acyl-carrier protein]:malonyl-CoA C-acyltransferase(decarboxylating, oxoacyl- and enoyl-reducing) (EC 1.3.1.9, 2.3.1.86), encoded by 1600_._17_._peg_._1069.
- NADH + 2 H+ + But-2-enoyl-[acyl-carrier protein] => NAD + Butyryl-ACP in the cytosol. Butyryl-[acyl-carrier protein]:malonyl-CoA C-acyltransferase(decarboxylating, oxoacyl- and enoyl-reducing) (EC 1.3.1.9, 2.3.1.86), encoded by 1600_._17_._peg_._1069.
- NADH + H+ + (2E)-Octadecenoyl-[acp] <=> NAD + Stearoyl-[acyl-carrier protein] in the cytosol. rxn07579 (EC 1.3.1.-, 1.3.1.9), encoded by 1600_._17_._peg_._1069.
- NADH + H+ + (2E)-Octenoyl-[acp] => NAD + Octanoyl-ACP in the cytosol. Octanoyl-[acyl-carrier protein]:malonyl-CoA C-acyltransferase(decarboxylating, oxoacyl- and enoyl-reducing) (EC 1.3.1.9, 2.3.1.86), encoded by 1600_._17_._peg_._1069.
- NADH + H+ + (2E)-Hexadecenoyl-[acp] => NAD + hexadecanoyl-acp in the cytosol. Hexadecanoyl-[acyl-carrier protein]:malonyl-CoA C-acyltransferase(decarboxylating, oxoacyl- and enoyl-reducing) (EC 1.3.1.9, 2.3.1.86), encoded by 1600_._17_._peg_._1069.
- NADH + 2 H+ + (2E)-Tetradecenoyl-[acp] => NAD + Myristoyl-ACP in the cytosol. Tetradecanoyl-[acyl-carrier protein]:malonyl-CoA C-acyltransferase(decarboxylating, oxoacyl- and enoyl-reducing) (EC 1.3.1.9, 2.3.1.86), encoded by 1600_._17_._peg_._1069.
- NADH + H+ + (2E)-Hexenoyl-[acp] => NAD + Hexanoyl-ACP in the cytosol. Hexanoyl-[acyl-carrier protein]:malonyl-CoA C-acyltransferase(decarboxylating, oxoacyl- and enoyl-reducing) (EC 1.3.1.9, 2.3.1.86), encoded by 1600_._17_._peg_._1069.

Subsystem: Fatty acid biosynthesis